# Cardiolipin Biosynthesis CL(i-12:0/i-18:0/i-20:0/a-15:0)[rac] (PW481242)

Organism: Homo sapiens
Category: Metabolic

## Reactions among these elements
1. Dihydroxyacetone phosphate + NADH => Glycerol 3-phosphate + NAD; enzyme: Glycerol-3-phosphate dehydrogenase [NAD(+)], cytoplasmic (GPD1)
2. Isododecanoyl-CoA + Glycerol 3-phosphate => Coenzyme A + LysoPA(i-12:0/0:0); enzyme: Glycerol-3-phosphate acyltransferase (GPAM)
3. LysoPA(i-12:0/0:0) + Isooctadecanoyl-CoA => PA(i-12:0/i-18:0) + Coenzyme A; enzyme: 1-Acyl-sn-glycerol-3-phosphate acyltransferase epsilon (AGPAT5)
4. Cytidine triphosphate + PA(i-12:0/i-18:0) => Pyrophosphate + CDP-DG(i-12:0/i-18:0); enzyme: Phosphatidate cytidylyltransferase 2 (CDS2)
5. CDP-DG(i-12:0/i-18:0) + Glycerol 3-phosphate => PGP(i-12:0/i-18:0) + Cytidine monophosphate; enzyme: CDP-diacylglycerol--glycerol-3-phosphate 3-phosphatidyltransferase, mitochondrial (PGS1)

## Proteins
Glycerol-3-phosphate dehydrogenase [NAD(+)], cytoplasmic (GPD1, P21695); 1-Acyl-sn-glycerol-3-phosphate acyltransferase epsilon (AGPAT5, Q9NUQ2); Phosphatidate cytidylyltransferase 2 (CDS2, O95674); CDP-diacylglycerol--glycerol-3-phosphate 3-phosphatidyltransferase, mitochondrial (PGS1, Q32NB8); Phosphatidylglycerophosphatase and protein-tyrosine phosphatase 1 (PTPMT1, Q8WUK0); Cardiolipin synthase (CRLS1, Q9UJA2); Glycerol-3-phosphate acyltransferase

## Genes in the diagram
GPAM

## Metabolites
CDP-DG(i-12:0/i-18:0); CDP-DG(i-20:0/a-15:0); Coenzyme A; Cytidine monophosphate; Cytidine triphosphate; Dihydroxyacetone phosphate; Glycerol 3-phosphate; Hydrogen Ion; Isododecanoyl-CoA; Isooctadecanoyl-CoA; LysoPA(i-12:0/0:0); NAD; NADH; PA(i-12:0/i-18:0); PG(16:0/16:0); PGP(i-12:0/i-18:0); Phosphate; Pyrophosphate; Water

## Description
Cardiolipin (CL) is an important component of the inner mitochondrial membrane where it constitutes about 20% of the total lipid composition. It is essential for the optimal function of numerous enzymes that are involved in mitochondrial energy metabolism (Wikipedia). Cardiolipin biosynthesis occurs mainly in the mitochondria, but there also exists an alternative synthesis route for CDP-diacylglycerol that takes place in the endoplasmic reticulum. This second route may supplement this pathway. All membrane-localized enzymes are coloured dark green in the image. First, dihydroxyacetone phosphate (or glycerone phosphate) from glycolysis is used by the cytosolic enzyme glycerol-3-phosphate dehydrogenase [NAD(+)] to synthesize sn-glycerol 3-phosphate. Second, the mitochondrial outer membrane enzyme glycerol-3-phosphate acyltransferase esterifies an acyl-group to the sn-1 position of sn-glycerol 3-phosphate to form 1-acyl-sn-glycerol 3-phosphate (lysophosphatidic acid or LPA). Third, the enzyme 1-acyl-sn-glycerol-3-phosphate acyltransferase converts LPA into phosphatidic acid (PA or 1,2-diacyl-sn-glycerol 3-phosphate) by esterifying an acyl-group to the sn-2 position of the glycerol backbone. PA is then transferred to the inner mitochondrial membrane to continue cardiolipin synthesis. Fourth, magnesium-dependent phosphatidate cytidylyltransferase catalyzes the conversion of PA into CDP-diacylglycerol. Fifth, CDP-diacylglycerol--glycerol-3-phosphate 3-phosphatidyltransferase synthesizes phosphatidylglycerophosphate (PGP). Sixth, phosphatidylglycerophosphatase and protein-tyrosine phosphatase dephosphorylates PGP to form phosphatidylglycerol (PG). Last, cardiolipin synthase catalyzes the synthesis of cardiolipin by transferring a phosphatidyl group from a second CDP-diacylglycerol to PG. It requires a divalent metal cation cofactor.

## References
PMID 16678169, PMID 21173190, PMID 22409430, PMID 16460752